A KEGG organism pathway
Organism: Limosilactobacillus reuteri subsp. reuteri JCM 1112 (Prokaryotes > Bacteria > Bacilli > Limosilactobacillus)
Derived from the reference map by orthology, which does not show that the pathway is active here.

Reaction sequence 1:
Step 1: Tetrahydrofolate <=> 5,10-Methylenetetrahydrofolate. 5,10-Methylenetetrahydrofolate + Glycine + H2O <=> Tetrahydrofolate + L-Serine (R00945, EC 2.1.2.1). Catalysed by glycine hydroxymethyltransferase: LAR_0445.
Step 2: 5,10-Methylenetetrahydrofolate <=> 5,10-Methenyltetrahydrofolate. 5,10-Methylenetetrahydrofolate + NADP+ <=> 5,10-Methenyltetrahydrofolate + NADPH (R01220, EC 1.5.1.5). Catalysed by methylenetetrahydrofolate dehydrogenase (NADP+) / methenyltetrahydrofolate cyclohydrolase: LAR_1116.
Step 3: 5,10-Methenyltetrahydrofolate <=> 10-Formyltetrahydrofolate. 5,10-Methenyltetrahydrofolate + H2O <=> 10-Formyltetrahydrofolate + H+ (R01655, EC 3.5.4.9). Catalysed by methylenetetrahydrofolate dehydrogenase (NADP+) / methenyltetrahydrofolate cyclohydrolase: LAR_1116.
Step 4: 10-Formyltetrahydrofolate <=> Tetrahydrofolate. Tetrahydrofolate + Formate + ATP <=> ADP + Orthophosphate + 10-Formyltetrahydrofolate (R00943, EC 6.3.4.3). Catalysed by formate--tetrahydrofolate ligase: LAR_0125.

Further reactions:
  5,10-Methylenetetrahydrofolate <=> Dihydrofolate. dUMP + 5,10-Methylenetetrahydrofolate <=> Dihydrofolate + dTMP (R02101, EC 2.1.1.45). Catalysed by thymidylate synthase: LAR_0739.
  Dihydrofolate <=> Tetrahydrofolate. Tetrahydrofolate + NAD+ <=> Dihydrofolate + NADH + H+ (R00936, EC 1.5.1.3). Catalysed by dihydrofolate reductase: LAR_0740.
  Dihydrofolate <=> Tetrahydrofolate. Tetrahydrofolate + NADP+ <=> Dihydrofolate + NADPH + H+ (R00939, EC 1.5.1.3). Catalysed by dihydrofolate reductase: LAR_0740.
  Folinic acid => 5,10-Methenyltetrahydrofolate. ATP + Folinic acid + H+ <=> ADP + Orthophosphate + 5,10-Methenyltetrahydrofolate (R02301, EC 6.3.3.2). Catalysed by 5-formyltetrahydrofolate cyclo-ligase: LAR_1142.
  5,10-Methenyltetrahydrofolate => Tetrahydrofolate. 5'-Phosphoribosylglycinamide + 5,10-Methenyltetrahydrofolate + H2O <=> 5'-Phosphoribosyl-N-formylglycinamide + Tetrahydrofolate (R04326, EC 2.1.2.2). Catalysed by phosphoribosylglycinamide formyltransferase 1: LAR_0137.
  10-Formyltetrahydrofolate => Tetrahydrofolate. L-Methionyl-tRNA + 10-Formyltetrahydrofolate <=> Tetrahydrofolate + N-Formylmethionyl-tRNA (R03940, EC 2.1.2.9). Catalysed by methionyl-tRNA formyltransferase: LAR_1105.
  10-Formyltetrahydrofolate <=> Tetrahydrofolate. 10-Formyltetrahydrofolate + 5'-Phosphoribosylglycinamide <=> Tetrahydrofolate + 5'-Phosphoribosyl-N-formylglycinamide (R04325, EC 2.1.2.2). Catalysed by phosphoribosylglycinamide formyltransferase 1: LAR_0137.
  10-Formyltetrahydrofolate <=> Tetrahydrofolate. 10-Formyltetrahydrofolate + 1-(5'-Phosphoribosyl)-5-amino-4-imidazolecarboxamide <=> Tetrahydrofolate + 1-(5'-Phosphoribosyl)-5-formamido-4-imidazolecarboxamide (R04560, EC 2.1.2.3). Catalysed by phosphoribosylaminoimidazolecarboxamide formyltransferase / IMP cyclohydrolase: LAR_0138.
  Folate => Tetrahydrofolate. Tetrahydrofolate + 2 NAD+ <=> Folate + 2 NADH + 2 H+ (R00937, EC 1.5.1.3). Catalysed by dihydrofolate reductase: LAR_0740.
  Folate => Tetrahydrofolate. Tetrahydrofolate + 2 NADP+ <=> Folate + 2 NADPH + 2 H+ (R00940, EC 1.5.1.3). Catalysed by dihydrofolate reductase: LAR_0740.
  Folate <=> Dihydrofolate. Dihydrofolate + NAD+ <=> Folate + NADH + H+ (R02235, EC 1.5.1.3). Catalysed by dihydrofolate reductase: LAR_0740.
  Folate <=> Dihydrofolate. Dihydrofolate + NADP+ <=> Folate + NADPH + H+ (R02236, EC 1.5.1.3). Catalysed by dihydrofolate reductase: LAR_0740.

This pathway is One carbon pool by folate - Limosilactobacillus reuteri subsp. reuteri JCM 1112.
KEGG pathway lrf00670
Class: Metabolism > Metabolism of cofactors and vitamins

Modules complete in this genome:
  C1-unit interconversion, prokaryotes (M00140)
